One subsystem of Path2Models BMID000000140869, a genome-scale metabolic model of Mycobacterium marinum (strain ATCC BAA-535 / M): 21 reactions and 40 genes.
The model assigns no subsystems; reactions are grouped by the KEGG pathway of their KEGG reaction, so a group may be only a fragment of its pathway. Arrows are two-way because the pipeline did not curate directions.

- D-fructofuranose 1,6-bisphosphate(4-) <=> D-glyceraldehyde 3-phosphate + glycerone phosphate in the intracellular. D-fructose-1,6-bisphosphate D-glyceraldehyde-3-phosphate-lyase (glycerone-phosphate-forming) (EC 4.1.2.13), encoded by MMAR_0669 or MetaCyc_GJOB_669_MONOMER.
- D-glyceraldehyde 3-phosphate + acetaldehyde <=> 2-deoxy-D-ribofuranose 5-phosphate(2-) in the intracellular. 2-deoxy-D-ribose-5-phosphate acetaldehyde-lyase (D-glyceraldehyde-3-phosphate-forming) (EC 4.1.2.4), encoded by MMAR_0803 or MetaCyc_GJOB_804_MONOMER.
- 2-deoxy-alpha-D-ribose 1-phosphate(2-) <=> 2-deoxy-D-ribofuranose 5-phosphate(2-) in the intracellular. 2-deoxy-D-ribose 1-phosphate 1,5-phosphomutase (EC 5.4.2.7), no gene assigned.
- sedoheptulose 7-phosphate(2-) + D-glyceraldehyde 3-phosphate <=> D-xylulose 5-phosphate(2-) + D-ribose 5-phosphate in the intracellular. Sedoheptulose-7-phosphate:D-glyceraldehyde-3-phosphate glycolaldehyde transferase (EC 2.2.1.1), encoded by MMAR_2254 or MetaCyc_GJOB_2269_MONOMER.
- H(+) + AMP + 5-phosphoribosyl diphosphate <=> ATP + D-ribose 5-phosphate in the intracellular. ATP:D-ribose-5-phosphate diphosphotransferase (EC 2.7.6.1), encoded by MMAR_4468 or MetaCyc_GJOB_4503_MONOMER.
- D-ribulose 5-phosphate(2-) <=> D-ribose 5-phosphate in the intracellular. D-ribose-5-phosphate aldose-ketose-isomerase (EC 5.3.1.20, 5.3.1.6), encoded by MMAR_3813 or MetaCyc_GJOB_3838_MONOMER.
- alpha-D-ribose 1-phosphate(2-) <=> D-ribose 5-phosphate in the intracellular. D-Ribose 1,5-phosphomutase (EC 5.4.2.2, 5.4.2.7), encoded by MMAR_1591.
- D-xylulose 5-phosphate(2-) <=> D-ribulose 5-phosphate(2-) in the intracellular. D-Ribulose-5-phosphate 3-epimerase (EC 5.1.3.1), encoded by MMAR_2217 or MetaCyc_GJOB_2232_MONOMER.
- CO(2) + D-ribulose 5-phosphate(2-) + NADPH <=> 6-phosphonatooxy-D-gluconate + NADP(+) in the intracellular. 6-phospho-D-gluconate:NADP+ 2-oxidoreductase (decarboxylating) (EC 1.1.1.-, 1.1.1.44), encoded by MMAR_2718 or MMAR_4338 or MetaCyc_GJOB_2736_MONOMER or MetaCyc_GJOB_4371_MONOMER.
- H2O + 6-O-phosphono-D-glucono-1,5-lactone <=> H(+) + 6-phosphonatooxy-D-gluconate in the intracellular. 6-Phospho-D-glucono-1,5-lactone lactonohydrolase (EC 3.1.1.31), encoded by MMAR_2250 or MetaCyc_GJOB_2265_MONOMER.
- H(+) + 6-phosphonatooxy-D-gluconate + ADP <=> ATP + D-gluconate in the intracellular. ATP:D-Gluconate 6-phosphotransferase (EC 2.7.1.12), encoded by MMAR_3018 or MetaCyc_GJOB_3035_MONOMER.
- H(+) + 6-O-phosphono-D-glucono-1,5-lactone + NADPH <=> NADP(+) + beta-D-glucose 6-phosphate(2-) in the intracellular. D-glucose-6-phosphate:NADP+ 1-oxidoreductase (EC 1.1.1.49), encoded by MMAR_2252 or MMAR_4339 or MetaCyc_GJOB_2267_MONOMER or MetaCyc_GJOB_4372_MONOMER.
- alpha-D-glucose 6-phosphate(2-) <=> beta-D-glucose 6-phosphate(2-) in the intracellular. alpha-D-Glucose 6-phosphate ketol-isomerase (EC 5.1.3.15, 5.3.1.9), encoded by MMAR_4557.
- D-xylulose 5-phosphate(2-) + D-erythrose 4-phosphate(2-) <=> D-glyceraldehyde 3-phosphate + beta-D-fructofuranose 6-phosphate(2-) in the intracellular. D-Fructose 6-phosphate:D-glyceraldehyde-3-phosphate glycolaldehyde transferase (EC 2.2.1.1), encoded by MMAR_2254 or MetaCyc_GJOB_2269_MONOMER.
- D-erythrose 4-phosphate(2-) + beta-D-fructofuranose 6-phosphate(2-) <=> sedoheptulose 7-phosphate(2-) + D-glyceraldehyde 3-phosphate in the intracellular. sedoheptulose-7-phosphate:D-glyceraldehyde-3-phosphate glyceronetransferase (EC 2.2.1.2), encoded by MMAR_2253 or MetaCyc_GJOB_2268_MONOMER.
- H2O + acetyl phosphate(2-) + D-glyceraldehyde 3-phosphate <=> D-xylulose 5-phosphate(2-) + phosphate in the intracellular. D-Xylulose 5-phosphate D-glyceraldehyde-3-phosphate-lyase (adding phosphate; acetyl-phosphate-forming) (EC 4.1.2.22, 4.1.2.9), encoded by MMAR_2742 or MetaCyc_GJOB_2760_MONOMER.
- H(+) + D-fructofuranose 1,6-bisphosphate(4-) + ADP <=> ATP + beta-D-fructofuranose 6-phosphate(2-) in the intracellular. ATP:D-fructose-6-phosphate 1-phosphotransferase (EC 2.7.1.11), encoded by MMAR_1703 or MMAR_3411 or MMAR_3482 or MMAR_4367 or MetaCyc_GJOB_1711_MONOMER or MetaCyc_GJOB_3432_MONOMER or MetaCyc_GJOB_3503_MONOMER.
- H2O + D-fructofuranose 1,6-bisphosphate(4-) <=> beta-D-fructofuranose 6-phosphate(2-) + phosphate in the intracellular. D-Fructose-1,6-bisphosphate 1-phosphohydrolase (EC 3.1.3.11), encoded by MMAR_4367 or MMAR_1703 or MMAR_3411 or MMAR_3482 or MetaCyc_GJOB_4400_MONOMER.
- beta-D-fructofuranose 6-phosphate(2-) <=> alpha-D-glucose 6-phosphate(2-) in the intracellular. alpha-D-Glucose 6-phosphate ketol-isomerase (EC 5.3.1.9), encoded by MMAR_4557 or MetaCyc_GJOB_4593_MONOMER.
- H(+) + AMP + D-fructofuranose 1,6-bisphosphate(4-) <=> ADP + beta-D-fructofuranose 6-phosphate(2-) in the intracellular. ADP:D-fructose-6-phosphate 1-phosphotransferase (EC 2.7.1.146), encoded by MMAR_1703 or MMAR_3411 or MMAR_3482 or MMAR_4367.
- H(+) + 2-phospho-D-glycerate + ADP <=> D-glycerate + ATP in the intracellular. ATP:(R)-glycerate 2-phosphotransferase (EC 2.7.1.165, 2.7.1.31), encoded by MetaCyc_GJOB_3268_MONOMER.

Subsystem: Pentose phosphate pathway